EColiCore2 (ECC2) (SystemsBioinformatics/ecmtool): Lipopolysaccharide Biosynthesis / Recycling
Organism: an organism or community that the file does not name
12 reactions.
The model file names no subsystems; reactions are grouped by the subsystem or pathway that their identifiers have in BiGG, VMH, KEGG or MetaCyc, so a group may be only a fragment of its pathway.

1. KDO(2)-lipid IV A transport via ABC system (periplasm to extracellular)
   ATP [cytosol] + H2O [cytosol] + KDO(2)-lipidIV(A) [periplasm] => ADP [cytosol] + H+ [cytosol] + Phosphate [cytosol] + KDO(2)-lipidIV(A) [extracellular space]

2. 3-deoxy -D-manno-octulosonic -acid 8-phosphate synthase, EC 2.5.1.55
   D-Arabinose5-phosphate + H2O + Phosphoenolpyruvate => 3-Deoxy-D-manno-octulosonate8-phosphate + Phosphate  (cytosol)

3. 3-deoxy-manno-octulosonate-8-phosphatase, EC 3.1.3.45
   H2O + 3-Deoxy-D-manno-octulosonate8-phosphate => 3-Deoxy-D-manno-2-octulosonate + Phosphate  (cytosol)

4. 3-deoxy-manno-octulosonate cytidylyltransferase, EC 2.7.7.38
   CTP + 3-Deoxy-D-manno-2-octulosonate => CMP-3-deoxy-D-manno-octulosonate + Diphosphate  (cytosol)

5. 3-deoxy-D-manno-octulosonic acid transferase, EC 2.4.99.12
   CMP-3-deoxy-D-manno-octulosonate + 2,3,2#3#-Tetrakis(beta-hydroxymyristoyl)-D-glucosaminyl-1,6-beta-D-glucosamine1,4#-bisphosphate => CMP + H+ + KDO-lipidIV(A)  (cytosol)

6. 3-deoxy-D-manno-octulosonic acid transferase, EC 2.4.99.13
   CMP-3-deoxy-D-manno-octulosonate + KDO-lipidIV(A) => CMP + H+ + KDO(2)-lipidIV(A)  (cytosol)

7. UDP-N-acetylglucosamine acyltransferase, EC 2.3.1.129
   (R)-3-Hydroxytetradecanoyl-[acyl-carrierprotein] + UDP-N-acetyl-D-glucosamine <=> acylcarrierprotein + UDP-3-O-(3-hydroxytetradecanoyl)-N-acetylglucosamine  (cytosol)

8. UDP-3-O-acetylglucosamine deacetylase, EC 3.5.1.108
   H2O + UDP-3-O-(3-hydroxytetradecanoyl)-N-acetylglucosamine => Acetate + UDP-3-O-(3-hydroxytetradecanoyl)-D-glucosamine  (cytosol)

9. UDP-3-O-(3-hydroxymyristoyl)glucosamine acyltransferase, EC 2.3.1.191
   (R)-3-Hydroxytetradecanoyl-[acyl-carrierprotein] + UDP-3-O-(3-hydroxytetradecanoyl)-D-glucosamine => acylcarrierprotein + H+ + UDP-2,3-bis(3-hydroxytetradecanoyl)glucosamine  (cytosol)

10. Lipid A disaccaride synthase, EC 2.4.1.182
   2,3-Bis(3-hydroxytetradecanoyl)-beta-D-glucosaminyl1-phosphate + UDP-2,3-bis(3-hydroxytetradecanoyl)glucosamine => H+ + LipidADisaccharide + UDP  (cytosol)

11. Tetraacyldisaccharide 4'kinase, EC 2.7.1.130
   ATP + LipidADisaccharide => ADP + H+ + 2,3,2#3#-Tetrakis(beta-hydroxymyristoyl)-D-glucosaminyl-1,6-beta-D-glucosamine1,4#-bisphosphate  (cytosol)

12. UDP-sugar hydrolase, EC 3.6.1.54
   H2O + UDP-2,3-bis(3-hydroxytetradecanoyl)glucosamine => 2 H+ + 2,3-Bis(3-hydroxytetradecanoyl)-beta-D-glucosaminyl1-phosphate + UMP  (cytosol)